Ubiquinone and other terpenoid-quinone biosynthesis in Trabulsiella guamensis ATCC 49490
Subsystem of AGORA 1.03 Trabulsiella guamensis ATCC 49490, a genome-scale metabolic model of Trabulsiella guamensis ATCC 49490. It holds 21 reactions and 15 genes.

reaction | equation | compartment | EC | gene rule | PMID
oxidoreductase | 2-Octaprenyl-3-methyl-6-methoxy-1,4-benzoquinone + Nicotinamide adenine dinucleotide phosphate - reduced + O2 → Water + Nicotinamide adenine dinucleotide phosphate + 2-Octaprenyl-3-methyl-5-hydroxy-6-methoxy-1,4-benzoquinone | cytosol | - | g.244739.CDS.3596 or g.244739.CDS.2569 | -
S-adenosylmethione:2-demthylmenaquinone methyltransferase (menaquinone 8) | 2-Demethylmenaquinone 8 + S-Adenosyl-L-methionine ⇌ S-Adenosyl-L-homocysteine + proton + Menaquinone 8 | cytosol | - | g.244739.CDS.3500 | -
2-heptaprenyl-1,4-naphthoquinone methyltransferase (EC 2.1.1.163) | S-Adenosyl-L-methionine + Demethylphylloquinone ⇌ S-Adenosyl-L-homocysteine + proton + phylloquinone | cytosol | - | g.244739.CDS.3500 or g.244739.CDS.3500 | -
Chorismate pyruvate lyase | chorismate → 4-hydroxybenzoate + pyruvate | cytosol | 4.1.3.40 | g.244739.CDS.2249 | -
Hydroxybenzoate octaprenyltransferase | 4-hydroxybenzoate + all-trans-Octaprenyl diphosphate → 3-Octaprenyl-4-hydroxybenzoate + Diphosphate | cytosol | 2.5.1.39 | g.244739.CDS.2396 | -
Octaprenyl-hydroxybenzoate decarboxylase | 3-Octaprenyl-4-hydroxybenzoate + proton → 2-Octaprenylphenol + carbon dioxide | cytosol | 4.1.1.98 | g.244739.CDS.3340 or g.244739.CDS.2211 | -
R04987 | 2-Octaprenylphenol + proton + Nicotinamide adenine dinucleotide phosphate - reduced + O2 → 2-Octaprenyl-6-hydroxyphenol + Water + Nicotinamide adenine dinucleotide phosphate | cytosol | - | g.244739.CDS.3553 | -
2-octaprenyl-6-hydroxyphenol methylase | 2-Octaprenyl-6-hydroxyphenol + S-Adenosyl-L-methionine → 2-Octaprenyl-6-methoxyphenol + S-Adenosyl-L-homocysteine + proton | cytosol | 2.1.1.222 | unknown gene | -
2-octaprenyl-6-methoxyphenol hydroxylase | 2-Octaprenyl-6-methoxyphenol + O2 → 2-Octaprenyl-6-methoxy-1,4-benzoquinone + Water | cytosol | - | g.244739.CDS.2410 | -
2-octaprenyl-6-methoxyphenol hydroxylase (anaerobic) | 2-Octaprenyl-6-methoxyphenol + 2 ATP + 3 Water + Nicotinamide adenine dinucleotide → 2-Octaprenyl-6-methoxy-1,4-benzoquinol + 2 ADP + 3 proton + Nicotinamide adenine dinucleotide - reduced + 2 hydrogenphosphate | cytosol | - | - | -
2-Octaprenyl-6-methoxy-benzoquinol methylase | 2-Octaprenyl-6-methoxy-1,4-benzoquinol + S-Adenosyl-L-methionine → 2-Octaprenyl-3-methyl-6-methoxy- 1,4-benzoquinol + S-Adenosyl-L-homocysteine + proton | cytosol | 2.1.1.201 | - | -
2-Octaprenyl-3-methyl-6-methoxy-1,4-benzoquinol hydroxylase (anaerobic) | 2-Octaprenyl-3-methyl-6-methoxy- 1,4-benzoquinol + 2 ATP + 3 Water + Nicotinamide adenine dinucleotide → 2-Octaprenyl-3-methyl-5-hydroxy-6-methoxy-1,4-benzoquinol + 2 ADP + 3 proton + Nicotinamide adenine dinucleotide - reduced + 2 hydrogenphosphate | cytosol | - | - | -
3-Dimethylubiquinonol 3-methyltransferase | 2-Octaprenyl-3-methyl-5-hydroxy-6-methoxy-1,4-benzoquinol + S-Adenosyl-L-methionine → S-Adenosyl-L-homocysteine + proton + Ubiquinol-8 | cytosol | 2.1.1.64 | - | -
2-Octaprenylphenol hydroxylase (anaerobic) | 2-Octaprenylphenol + 2 ATP + 3 Water + Nicotinamide adenine dinucleotide → 2-Octaprenyl-6-hydroxyphenol + 2 ADP + 3 proton + Nicotinamide adenine dinucleotide - reduced + 2 hydrogenphosphate | cytosol | - | - | -
isochorismate synthase | chorismate ⇌ Isochorismate | cytosol | 5.4.4.2 | g.244739.CDS.2247 | -
2-succinyl-5-enolpyruvyl-6-hydroxy-3-cyclohexene-1-carboxylic-acid synthase | 2-Oxoglutarate + proton + Isochorismate → 2-Succinyl-5-enolpyruvyl-6-hydroxy-3-cyclohexene-1-carboxylate + carbon dioxide | cytosol | - | g.244739.CDS.2038 | -
2-succinyl-6-hydroxy-2,4-cyclohexadiene-1-carboxylate synthase | 2-Succinyl-5-enolpyruvyl-6-hydroxy-3-cyclohexene-1-carboxylate → 2-Succinyl-6-hydroxy-2,4-cyclohexadiene-1-carboxylate + pyruvate | cytosol | 4.2.99.20 | g.244739.CDS.2554 | -
O-succinylbenzoate-CoA synthase | 2-Succinyl-6-hydroxy-2,4-cyclohexadiene-1-carboxylate → Water + o-Succinylbenzoate | cytosol | 4.2.1.113 | g.244739.CDS.2482 | -
o-succinylbenzoate-CoA ligase | ATP + Coenzyme A + o-Succinylbenzoate → AMP + Diphosphate + O-Succinylbenzoyl-CoA | cytosol | 6.2.1.26 | g.244739.CDS.2360 | -
naphthoate synthase | O-Succinylbenzoyl-CoA → Coenzyme A + 1,4-Dihydroxy-2-naphthoate | cytosol | 4.1.3.36 | g.244739.CDS.2275 | -
1,4-dihydroxy-2-naphthoate octaprenyltransferase | 1,4-Dihydroxy-2-naphthoate + proton + all-trans-Octaprenyl diphosphate → 2-Demethylmenaquinol 8 + carbon dioxide + Diphosphate | cytosol | 2.5.1.74 | unknown gene | -